One subsystem of Faecimonas_gallistercoris_corn_gapFilled_adapted (ParkinsonLab/Chicken_microbiome), a genome-scale metabolic model of an organism or community that the file does not name: 9 reactions and 2 genes.

- Glucose-1-phosphate <=> D-glucose-6-phosphate in the cytosol. alpha-D-Glucose 1-phosphate 1,6-phosphomutase (EC 5.4.2.2, 2.7.5.1), encoded by k141_339_4904_6241.
- D-glucose-6-phosphate <=> D-fructose-6-phosphate in the cytosol. D-glucose-6-phosphate aldose-ketose-isomerase (EC 5.3.1.9), encoded by k141_371_43984_45051.
- beta-D-Glucose 6-phosphate <=> D-fructose-6-phosphate in the cytosol. beta-D-Glucose 6-phosphate ketol-isomerase (EC 5.3.1.9), encoded by k141_371_43984_45051.
- D-glucose-6-phosphate <=> beta-D-Glucose 6-phosphate in the cytosol. alpha-D-Glucose 6-phosphate ketol-isomerase (EC 5.3.1.9), encoded by k141_371_43984_45051.
- Glucose-1-phosphate <=> beta-D-Glucose 6-phosphate in the cytosol. alpha-D-glucose 1,6-phosphomutase (EC 5.4.2.2, 2.7.5.1), encoded by k141_339_4904_6241.
- Ribose 1-phosphate <=> ribose-5-phosphate in the cytosol. D-Ribose 1,5-phosphomutase (EC 5.4.2.2, 2.7.5.1), encoded by k141_339_4904_6241.
- alpha-D-Hexose 1-phosphate <=> alpha-D-Hexose 6-phosphate in the cytosol. alpha-D-Hexose 1-phosphate 1,6-phosphomutase (EC 5.4.2.2, 2.7.5.1), encoded by k141_339_4904_6241.
- Ribose 1-phosphate <=> alpha-D-Ribose 5-phosphate in the cytosol. D-Ribose 1,5-phosphomutase (EC 5.4.2.2, 2.7.5.1), encoded by k141_339_4904_6241.
- 6-O-phosphonato-alpha-D-glucopyranose <=> 6-O-phosphonato-beta-D-fructofuranose in the cytosol. alpha-D-Glucose 6-phosphate ketol-isomerase (EC 5.3.1.9), encoded by k141_371_43984_45051.

Genes: k141_371_43984_45051, k141_339_4904_6241

Subsystem: sucrose degradation II (sucrose synthase)